# Cardiolipin Biosynthesis CL(18:1(9Z)/16:0/18:0/22:5(4Z,7Z,10Z,13Z,16Z)) (SMP0312407)

Organism: Mus musculus
Category: Metabolite Pathway / Metabolic

## Description
Cardiolipin (CL) is an important component of the inner mitochondrial membrane where it constitutes about 20% of the total lipid composition. It is essential for the optimal function of numerous enzymes that are involved in mitochondrial energy metabolism (Wikipedia). Cardiolipin biosynthesis occurs mainly in the mitochondria, but there also exists an alternative synthesis route for CDP-diacylglycerol that takes place in the endoplasmic reticulum. This second route may supplement this pathway. All membrane-localized enzymes are coloured dark green in the image. First, dihydroxyacetone phosphate (or glycerone phosphate) from glycolysis is used by the cytosolic enzyme glycerol-3-phosphate dehydrogenase [NAD(+)] to synthesize sn-glycerol 3-phosphate. Second, the mitochondrial outer membrane enzyme glycerol-3-phosphate acyltransferase esterifies an acyl-group to the sn-1 position of sn-glycerol 3-phosphate to form 1-acyl-sn-glycerol 3-phosphate (lysophosphatidic acid or LPA). Third, the enzyme 1-acyl-sn-glycerol-3-phosphate acyltransferase converts LPA into phosphatidic acid (PA or 1,2-diacyl-sn-glycerol 3-phosphate) by esterifying an acyl-group to the sn-2 position of the glycerol backbone. PA is then transferred to the inner mitochondrial membrane to continue cardiolipin synthesis. Fourth, magnesium-dependent phosphatidate cytidylyltransferase catalyzes the conversion of PA into CDP-diacylglycerol. Fifth, CDP-diacylglycerol--glycerol-3-phosphate 3-phosphatidyltransferase synthesizes phosphatidylglycerophosphate (PGP). Sixth, phosphatidylglycerophosphatase and protein-tyrosine phosphatase dephosphorylates PGP to form phosphatidylglycerol (PG). Last, cardiolipin synthase catalyzes the synthesis of cardiolipin by transferring a phosphatidyl group from a second CDP-diacylglycerol to PG. It requires a divalent metal cation cofactor.

## Proteins
Glycerol-3-phosphate dehydrogenase [NAD(+)], cytoplasmic (Gpd1, P13707); Glycerol-3-phosphate dehydrogenase [NAD(+)], cytoplasmic (Gpd1, Q5DTS5); 1-Acyl-sn-glycerol-3-phosphate acyltransferase epsilon (Agpat5, Q9D1E8); 1-acyl-sn-glycerol-3-phosphate acyltransferase epsilon (Agpat5, Q8CGN6); Phosphatidate cytidylyltransferase 2 (Cds2, Q99L43); Phosphatidate cytidylyltransferase 2 (Cds2, Q6NSU1); CDP-diacylglycerol--glycerol-3-phosphate 3-phosphatidyltransferase, mitochondrial (Pgs1, Q8BHF7); CDP-diacylglycerol--glycerol-3-phosphate 3-phosphatidyltransferase, mitochondrial (Pgs1, Q8R4R7); Phosphatidylglycerophosphatase and protein-tyrosine phosphatase 1 (Ptpmt1, Q66GT5); Phosphatidylglycerophosphatase and protein-tyrosine phosphatase 1 (Ptpmt1, Q9D622); Glycerol-3-phosphate acyltransferase; Cardiolipin synthase

## Genes in the diagram
Gpam, Crls1

## Metabolites
CDP-DG(18:0/22:5(4Z,7Z,10Z,13Z,16Z)); CDP-DG(18:1(9Z)/16:0); Coenzyme A; Cytidine monophosphate; Cytidine triphosphate; Dihydroxyacetone phosphate; Glycerol 3-phosphate; Hydrogen Ion; LysoPA(18:1(9Z)/0:0); NAD; NADH; Oleoyl-CoA; PA(18:1(9Z)/16:0); PG(16:0/16:0); PGP(18:1(9Z)/16:0); Phosphate; Pyrophosphate; Water

## Reactions among these elements
1. Cytidine triphosphate + PA(18:1(9Z)/16:0) => Pyrophosphate + CDP-DG(18:1(9Z)/16:0); enzyme: Phosphatidate cytidylyltransferase 2 (Cds2)
2. Dihydroxyacetone phosphate + NADH => Glycerol 3-phosphate + NAD; enzyme: Glycerol-3-phosphate dehydrogenase [NAD(+)], cytoplasmic (Gpd1)
3. CDP-DG(18:1(9Z)/16:0) + Glycerol 3-phosphate => PGP(18:1(9Z)/16:0) + Cytidine monophosphate; enzyme: CDP-diacylglycerol--glycerol-3-phosphate 3-phosphatidyltransferase, mitochondrial (Pgs1)
4. Oleoyl-CoA + Glycerol 3-phosphate => Coenzyme A + LysoPA(18:1(9Z)/0:0); enzyme: Glycerol-3-phosphate acyltransferase (Gpam), glycerol-3-phosphate acyltransferase

## References
PMID 3027100, PMID 3755721, PMID 3015943, PMID 1721057, PMID 16682971, PMID 16141072